Oxidative Phosphorylation in an organism or community that the file does not name
Subsystem of SRR9206197.asm1 (Gibbons-Lab/2021_microbiome_course_data), a genome-scale metabolic model of an organism or community that the file does not name. It holds 25 reactions and 36 genes.
The model file names no subsystems; reactions are grouped by the subsystem or pathway that their identifiers have in BiGG, VMH, KEGG or MetaCyc, so a group may be only a fragment of its pathway.

1. ATP synthase (four protons for one ATP) (periplasm) (ATPS4rpp), EC 3.6.3.14
   ADP [cytosol] + 4 H+ [periplasm] + Phosphate [cytosol] <-> ATP [cytosol] + H2O [cytosol] + 3 H+ [cytosol]
   Genes: (k141_100_88 and k141_100_89) or (k141_100_89 and k141_100_96) or (k141_100_89 and k141_100_91 and k141_100_96)

2. Calcium transport via ABC system (CA2abc), EC 3.6.3.8
   ATP [cytosol] + Calcium [extracellular space] + H2O [cytosol] -> ADP [cytosol] + Calcium [cytosol] + H+ [cytosol] + Phosphate [cytosol]
   Genes: k141_41_26

3. Ubiquinol   cytochrome c reductase (CYO1_KT)
   2 Ferricytochrome c C42H52FeN8O6S2 [cytosol] + 2 H+ [cytosol] + Ubiquinol-8 [cytosol] -> 2 Ferrocytochrome c C42H53FeN8O6S2 [cytosol] + 2 H+ [periplasm] + Ubiquinone-8 [cytosol]

4. Cytochrome oxidase bd (ubiquinol-8: 2 protons) (CYTBD)
   2 H+ [cytosol] + 0.5 O2 [cytosol] + Ubiquinol-8 [cytosol] -> H2O [cytosol] + 2 H+ [extracellular space] + Ubiquinone-8 [cytosol]
   Genes: k141_68_268

5. Cytochrome oxidase bd (ubiquinol-8: 2 protons) (periplasm) (CYTBDpp)
   2 H+ [cytosol] + 0.5 O2 [cytosol] + Ubiquinol-8 [cytosol] -> H2O [cytosol] + 2 H+ [periplasm] + Ubiquinone-8 [cytosol]
   Genes: k141_68_268

6. Hydrogenase (ubiquinone-8: 2 protons) (periplasm) (HYD1pp)
   Hydrogen [cytosol] + 2 H+ [cytosol] + Ubiquinone-8 [cytosol] -> 2 H+ [periplasm] + Ubiquinol-8 [cytosol]
   Genes: k141_108_75

7. L-Lactate dehydrogenase (ubiquinone) (L_LACD2), EC 1.1.2.3
   L-Lactate + Ubiquinone-8 -> Pyruvate + Ubiquinol-8  (cytosol)
   Genes: k141_7_9

8. Pyruvate oxidase (POX)
   H2O + Pyruvate + Ubiquinone-8 -> Acetate + CO2 + Ubiquinol-8  (cytosol)
   Genes: k141_91_18

9. NADH dehydrogenase (ubiquinone-8 & 3 protons) (periplasm) (NADH16pp), EC 1.6.5.3
   4 H+ [cytosol] + NADH [cytosol] + Ubiquinone-8 [cytosol] -> 3 H+ [periplasm] + NAD+ [cytosol] + Ubiquinol-8 [cytosol]
   Genes: (k141_108_74 and k141_108_75 and k141_108_76 and k141_108_77 and k141_108_79 and k141_108_81 and k141_78_140) or (k141_108_74 and k141_108_75 and k141_108_76 and k141_108_77 and k141_108_79 and k141_108_81 and k141_108_83 and k141_78_140) or (k141_108_74 and k141_108_75 and k141_108_76 and k141_108_79 and k141_108_80 and k141_108_81 and k141_108_83 and k141_78_140 and k141_78_142)

10. NADH dehydrogenase (demethylmenaquinone-8 & 3 protons) (periplasm) (NADH18pp), EC 1.6.5.3
   2-Demethylmenaquinone 8 [cytosol] + 4 H+ [cytosol] + NADH [cytosol] -> 2-Demethylmenaquinol 8 [cytosol] + 3 H+ [periplasm] + NAD+ [cytosol]
   Genes: (k141_108_74 and k141_108_75 and k141_108_76 and k141_108_77 and k141_108_79 and k141_108_81 and k141_78_140) or (k141_108_74 and k141_108_75 and k141_108_76 and k141_108_77 and k141_108_79 and k141_108_81 and k141_108_83 and k141_78_140)

11. NADH dehydrogenase (ubiquinone-8 ) (NADH5)
   H+ + NADH + Ubiquinone-8 -> NAD+ + Ubiquinol-8  (cytosol)
   Genes: k141_108_83 or k141_120_26 or (k141_108_75 and k141_108_76 and k141_108_77 and k141_108_79 and k141_108_81 and k141_108_82 and k141_78_140 and k141_78_142)

12. NADH dehydrogenase (demethylmenaquinone-8 & 0 protons) (NADH9)
   2-Demethylmenaquinone 8 + H+ + NADH -> 2-Demethylmenaquinol 8 + NAD+  (cytosol)
   Genes: k141_120_26 or (k141_108_74 and k141_108_75 and k141_108_76 and k141_108_77 and k141_108_79 and k141_108_81 and k141_78_140) or (k141_108_75 and k141_108_76 and k141_108_77 and k141_108_79 and k141_108_81 and k141_108_82 and k141_78_140 and k141_78_142)

13. NAD transhydrogenase (NADTRHD), EC 1.6.1.1, 1.6.1.2, 1.6.1.3
   NAD+ + NADPH -> NADH + NADP+  (cytosol)
   Genes: k141_120_31 or k141_120_43

14. Nitrite Reductase (NADH) (NTRIR2x), EC 1.7.1.15, 1.7.1.4
   5 H+ + 3 NADH + Nitrite -> 2 H2O + 3 NAD+ + Ammonium  (cytosol)
   Genes: k141_119_7

15. Polyphosphate kinase (PPK)
   ATP + Phosphate -> ADP + Diphosphate  (cytosol)
   Genes: k141_162_182 or k141_65_5 or k141_71_451

16. Polyphosphate kinase (PPK2)
   ATP + Diphosphate -> ADP + Inorganic triphosphate  (cytosol)
   Genes: k141_162_182 or k141_65_5 or k141_71_451

17. Succinate dehyrdogenase (SUCD4)
   FADH2 + Ubiquinone-8 -> FAD + Ubiquinol-8  (cytosol)
   Genes: k141_91_2

18. Succinate dehydrogenase (irreversible) (SUCDi)
   Ubiquinone-8 + Succinate -> Fumarate + Ubiquinol-8  (cytosol)
   Genes: k141_90_70 or (k141_29_96 and k141_90_70)

19. NAD(P) transhydrogenase (periplasm) (THD2pp), EC 1.6.1.1
   2 H+ [periplasm] + NADH [cytosol] + NADP+ [cytosol] -> 2 H+ [cytosol] + NAD+ [cytosol] + NADPH [cytosol]
   Genes: k141_120_43

20. Thioredoxin reductase (NADPH) (TRDR), EC 1.6.4.5, 1.8.1.9
   H+ + NADPH + Oxidized thioredoxin -> NADP+ + Reduced thioredoxin  (cytosol)
   Genes: k141_109_52 or k141_11_7 or k141_35_111 or k141_49_124 or k141_78_45 or (k141_35_111 and k141_49_124) or (k141_49_124 and k141_78_45)

21. Cytochrome oxidase bd (menaquinol-8: 2 protons) (periplasm) (CYTBD2pp)
   2 H+ [cytosol] + Menaquinol 8 [cytosol] + 0.5 O2 [cytosol] -> H2O [cytosol] + 2 H+ [periplasm] + Menaquinone 8 [cytosol]
   Genes: k141_68_268 or (k141_16_23 and k141_68_268 and k141_99_2)

22. L-Lactate dehydrogenase (menaquinone) (L_LACD3), EC 1.1.2.3
   L-Lactate + Menaquinone 8 -> Menaquinol 8 + Pyruvate  (cytosol)
   Genes: k141_7_9

23. Quinol monooxygenase (menaquinol 8) (QMO3)
   Menaquinol 8 + 2 O2 -> 2 H+ + Menaquinone 8 + 2 Superoxide anion  (cytosol)

24. NADH dehydrogenase (menaquinone-8 & 0 protons) (NADH10)
   H+ + Menaquinone 8 + NADH -> Menaquinol 8 + NAD+  (cytosol)
   Genes: k141_120_26 or (k141_108_74 and k141_108_75 and k141_108_76 and k141_108_77 and k141_108_79 and k141_108_81 and k141_78_140) or (k141_108_75 and k141_108_76 and k141_108_77 and k141_108_79 and k141_108_81 and k141_108_82 and k141_78_140 and k141_78_142)

25. NADH dehydrogenase (menaquinone-8 & 3 protons) (periplasm) (NADH17pp), EC 1.6.5.3
   4 H+ [cytosol] + Menaquinone 8 [cytosol] + NADH [cytosol] -> 3 H+ [periplasm] + Menaquinol 8 [cytosol] + NAD+ [cytosol]
   Genes: (k141_108_74 and k141_108_75 and k141_108_76 and k141_108_77 and k141_108_79 and k141_108_81 and k141_78_140) or (k141_108_74 and k141_108_75 and k141_108_76 and k141_108_77 and k141_108_79 and k141_108_81 and k141_108_83 and k141_78_140)

Genes: k141_100_88, k141_100_89, k141_100_96, k141_100_91, k141_41_26, k141_68_268, k141_16_23, k141_99_2, k141_108_75, k141_7_9, k141_120_26, k141_108_74, k141_108_76, k141_108_77, k141_108_79, k141_108_81, k141_78_140, k141_108_82, k141_78_142, k141_108_83, k141_108_80, k141_120_31, k141_120_43, k141_119_7, k141_91_18, k141_162_182, k141_65_5, k141_71_451, k141_91_2, k141_90_70, k141_29_96, k141_109_52, k141_11_7, k141_35_111, k141_49_124, k141_78_45